Propanoate metabolism in Bartonella henselae (strain ATCC 49882 / Houston 1)
Subsystem of Path2Models BMID000000140845, a genome-scale metabolic model of Bartonella henselae (strain ATCC 49882 / Houston 1). It holds 5 reactions and 7 genes.
The model assigns no subsystems; reactions are grouped by the KEGG pathway of their KEGG reaction, so a group may be only a fragment of its pathway. Arrows are two-way because the pipeline did not curate directions.

reaction | equation | compartment | EC | gene rule | PMID
Acetyl-CoA:carbon-dioxide ligase (ADP-forming) | H(+) + malonyl-CoA(5-) + ADP + phosphate <-> acetyl-CoA(4-) + ATP + bicarbonate | intracellular | 6.4.1.2 | BH00340 or BH08050 or BH08060 or BH16340 | -
Propionyladenylate:CoA propionyltransferase | H(+) + AMP + propionyl-CoA(4-) <-> CoA + propanoyl-AMP(1-) | intracellular | 6.2.1.1, 6.2.1.17 | BH15410 | -
ATP:propanoate adenylyltransferase | H(+) + ATP + propionate <-> diphosphate(3-) + propanoyl-AMP(1-) | intracellular | 2.8.3.1, 6.2.1.1, 6.2.1.17 | BH15410 | -
Succinate:CoA ligase (ADP-forming) | ADP + phosphate + succinyl-CoA(5-) <-> CoA + succinate(2-) + ATP | intracellular | 6.2.1.4, 6.2.1.5 | BH16550 or BH16560 | -
Succinate:CoA ligase (GDP-forming) | H(+) + CoA + succinate(2-) + GTP <-> GDP(2-) + phosphate + succinyl-CoA(5-) | intracellular | 6.2.1.4 | BH16550 or BH16560 | -